One subsystem of ModelinRefCondition_25dhpp (SystemsBioinformatics/cbmpy), a genome-scale metabolic model of an organism or community that the file does not name: 4 reactions.
The model file names no subsystems; reactions are grouped by the subsystem or pathway that their identifiers have in BiGG, VMH, KEGG or MetaCyc, so a group may be only a fragment of its pathway.

reaction | equation | compartment | EC | gene rule | PMID
cob(II)yrinic acid a,c-diamide reductase | Nicotinamide adenine dinucleotide - reduced + 2 Cob(II)yrinate a,c diamide -> H+ + Nicotinamide adenine dinucleotide + 2 Cob(I)yrinate a,c diamide | cytosol | - | - | -
phosphopantothenate-cysteine ligase | CTP + L-Cysteine + D-4'-Phosphopantothenate -> H+ + Phosphate + CDP + N-((R)-4-Phosphopantothenoyl)-L-cysteine | cytosol | 6.3.2.5 | - | -
adenosylcobinamide-phosphate synthase | ATP + Adenosyl cobyrinate hexaamide, Adenosylcobyric acid + D-1-Aminopropan-2-ol O-phosphate -> ADP + H+ + Adenosyl cobinamide phosphate + Phosphate | cytosol | 6.3.1.10 | - | -
adenosylcobinamide-phosphate synthase | ATP + Adenosyl cobyrinate hexaamide, Adenosylcobyric acid + 1-Aminopropan-2-ol -> ADP + H+ + Phosphate + Adenosyl cobinamide | cytosol | 6.3.1.10 | - | -

Subsystem: Vitamins and Cofactor Biosynthesis